Pathway: Degradation of aromatic compounds - Pseudomonas syringae CC1557
KEGG pathway psyr01220
Organism: Pseudomonas syringae CC1557 (Prokaryotes > Bacteria > other Gammaproteobacteria > Pseudomonas)
The steps and any description are KEGG's general ones. This genome's genes are matched to them by orthology.
Class: Pathway map

Microorganisms are known to be capable of degrading diverse chemical substances including man-made chemicals in the environment that are mostly aromatic compounds. This diagram illustrates combination patterns of reaction modules for biodegradation of aromatic compounds, consisting of three main types of ring dihydroxylation modules, followed by meta- or ortho-cleavage modules, together with an optional preprocessing module for converting methyl group to carboxyl group on the aromatic ring.

Reactions
- Catechol => 2-Hydroxymuconate semialdehyde. Catechol + Oxygen <=> 2-Hydroxymuconate semialdehyde (R00816, EC 1.13.11.2). Catalysed by catechol 2,3-dioxygenase: N018_13895.
- 2-Hydroxy-2,4-pentadienoate => 4-Hydroxy-2-oxopentanoate. 2-Hydroxy-2,4-pentadienoate + H2O <=> 4-Hydroxy-2-oxopentanoate (R02601, EC 4.2.1.80). Catalysed by 2-keto-4-pentenoate hydratase: N018_13880.
- 4-Methylcatechol => 2-Hydroxy-5-methyl-cis,cis-muconic semialdehyde. 4-Methylcatechol + Oxygen <=> 2-Hydroxy-5-methyl-cis,cis-muconic semialdehyde (R05295, EC 1.13.11.2). Catalysed by catechol 2,3-dioxygenase: N018_13895.
- trans-3-Hydroxycinnamate => trans-2,3-Dihydroxycinnamate. trans-3-Hydroxycinnamate + Oxygen + NADH + H+ <=> trans-2,3-Dihydroxycinnamate + H2O + NAD+ (R06787, EC 1.14.13.127). Catalysed by 3-(3-hydroxy-phenyl)propionate hydroxylase: N018_13885.
- p-Tolualdehyde => Toluate. p-Tolualdehyde + NADP+ + H2O <=> Toluate + NADPH + H+ (R05289, EC 1.2.1.28). Catalysed by benzaldehyde dehydrogenase (NAD): N018_13560.
- 2-Methylbenzaldehyde => o-Toluate. 2-Methylbenzaldehyde + NADP+ + H2O <=> o-Toluate + NADPH + H+ (R05663, EC 1.2.1.28). Catalysed by benzaldehyde dehydrogenase (NAD): N018_13560.
- 3-Methylbenzaldehyde => m-Methylbenzoate. 3-Methylbenzaldehyde + NADP+ + H2O <=> m-Methylbenzoate + NADPH + H+ (R05664, EC 1.2.1.28). Catalysed by benzaldehyde dehydrogenase (NAD): N018_13560.
- 2-Oxo-2,3-dihydrofuran-5-acetate => 3-Oxoadipate. 2-Oxo-2,3-dihydrofuran-5-acetate + H2O <=> 3-Oxoadipate (R02991, EC 3.1.1.24). Catalysed by 3-oxoadipate enol-lactonase: N018_06380, N018_11530.
- Benzaldehyde => Benzoate. Benzaldehyde + NAD+ + H2O <=> Benzoate + NADH + H+ (R01419, EC 1.2.1.28). Catalysed by benzaldehyde dehydrogenase (NAD): N018_13560.
- 3,4-Dihydroxybenzoate => 3-Carboxy-cis,cis-muconate. 3,4-Dihydroxybenzoate + Oxygen <=> 3-Carboxy-cis,cis-muconate (R01631, EC 1.13.11.3). Catalysed by protocatechuate 3,4-dioxygenase, alpha subunit: N018_09940; protocatechuate 3,4-dioxygenase, beta subunit: N018_09935.
- 3-Carboxy-cis,cis-muconate => 2-Carboxy-2,5-dihydro-5-oxofuran-2-acetate. 2-Carboxy-2,5-dihydro-5-oxofuran-2-acetate <=> 3-Carboxy-cis,cis-muconate (R03307, EC 5.5.1.2). Catalysed by 3-carboxy-cis,cis-muconate cycloisomerase: N018_09950.
- 2-Carboxy-2,5-dihydro-5-oxofuran-2-acetate => 2-Oxo-2,3-dihydrofuran-5-acetate. 2-Carboxy-2,5-dihydro-5-oxofuran-2-acetate <=> 2-Oxo-2,3-dihydrofuran-5-acetate + CO2 (R03470, EC 4.1.1.44). Catalysed by 4-carboxymuconolactone decarboxylase: N018_04370, N018_09955.
- 4-Hydroxybenzoate => 3,4-Dihydroxybenzoate. 4-Hydroxybenzoate + Oxygen + NADPH + H+ <=> 3,4-Dihydroxybenzoate + NADP+ + H2O (R01298, EC 1.14.13.2). Catalysed by p-hydroxybenzoate 3-monooxygenase: N018_07980.
- 2,3-Dihydroxytoluene => 2-Hydroxy-6-keto-2,4-heptadienoate. 2,3-Dihydroxytoluene + Oxygen <=> 2-Hydroxy-6-keto-2,4-heptadienoate (R04089, EC 1.13.11.2). Catalysed by catechol 2,3-dioxygenase: N018_13895.
- 3-Hydroxybenzaldehyde => 3-Hydroxybenzoate. 3-Hydroxybenzaldehyde + NAD+ + H2O <=> 3-Hydroxybenzoate + NADH + H+ (R07667, EC 1.2.1.28). Catalysed by benzaldehyde dehydrogenase (NAD): N018_13560.
- Phenol => 4-Hydroxybenzoate. 4-Hydroxybenzoate <=> Phenol + CO2 (R01238, EC 4.1.1.61). Catalysed by flavin prenyltransferase: N018_03575.
- epsilon-Caprolactone => 6-Hydroxyhexanoic acid. epsilon-Caprolactone + H2O <=> 6-Hydroxyhexanoic acid (R03751, EC 3.1.1.17). Catalysed by gluconolactonase: N018_10360, N018_19870, N018_21850.
- 3-Vinylcatechol => 2-Hydroxy-6-oxoocta-2,4,7-trienoate. 3-Vinylcatechol + Oxygen <=> 2-Hydroxy-6-oxoocta-2,4,7-trienoate (R05404, EC 1.13.11.2). Catalysed by catechol 2,3-dioxygenase: N018_13895.
- 3-(3-Hydroxyphenyl)propanoic acid => 3-(2,3-Dihydroxyphenyl)propanoate. 3-(3-Hydroxyphenyl)propanoic acid + Oxygen + NADH + H+ <=> 3-(2,3-Dihydroxyphenyl)propanoate + H2O + NAD+ (R06786, EC 1.14.13.127). Catalysed by 3-(3-hydroxy-phenyl)propionate hydroxylase: N018_13885.
- 1-Hydroxymethylnaphthalene => 1-Naphthaldehyde. 1-Hydroxymethylnaphthalene + NAD+ <=> 1-Naphthaldehyde + NADH + H+ (R06917, EC 1.1.1.1). Catalysed by S-(hydroxymethyl)glutathione dehydrogenase / alcohol dehydrogenase: N018_18870; alcohol dehydrogenase, propanol-preferring: N018_14285; alcohol dehydrogenase: N018_05215.
- (2-Naphthyl)methanol => 2-Naphthaldehyde. (2-Naphthyl)methanol + NAD+ <=> 2-Naphthaldehyde + NADH + H+ (R06927, EC 1.1.1.1). Catalysed by S-(hydroxymethyl)glutathione dehydrogenase / alcohol dehydrogenase: N018_18870; alcohol dehydrogenase, propanol-preferring: N018_14285; alcohol dehydrogenase: N018_05215.
